One subsystem of Path2Models BMID000000141611, a genome-scale metabolic model of Xanthomonas oryzae pv. oryzae (strain KACC10331 / KXO85): 19 reactions and 11 genes.
The model assigns no subsystems; reactions are grouped by the KEGG pathway of their KEGG reaction, so a group may be only a fragment of its pathway. Arrows are two-way because the pipeline did not curate directions.

- H(+) + 2-methoxy-6-(all-trans-octaprenyl)phenol + S-adenosyl-L-homocysteine <-> S-adenosyl-L-methionine + 3-(all-trans-octaprenyl)benzene-1,2-diol in the intracellular. S-adenosyl-L-methionine:3-(all-trans-octaprenyl)benzene-1,2-diol 2-O-methyltransferase (EC 2.1.1.222, 2.1.1.64), encoded by XOO2702.
- 3-(all-trans-octaprenyl)benzene-1,2-diol + H2O + NADP(+) <-> H(+) + 2-octaprenylphenol + dioxygen + NADPH in the intracellular. R04987 (EC 1.14.13.-), encoded by XOO0350 or XOO2943.
- H2O + NADP(+) + 2-Polyprenyl-6-hydroxyphenol <-> H(+) + dioxygen + 2-Polyprenylphenol + NADPH in the intracellular. 2-polyprenylphenol,NADPH:oxygen oxidoreductase (6-hydroxylating), encoded by XOO0350 or XOO2943.
- CO(2) + homogentisate <-> 3-(4-hydroxyphenyl)pyruvate + dioxygen in the intracellular. 4-Hydroxyphenylpyruvate:oxygen oxidoreductase (hydroxylating,decarboxylating) (EC 1.13.11.27), encoded by XOO4071.
- 2-oxoglutarate + L-tyrosine zwitterion <-> 3-(4-hydroxyphenyl)pyruvate + L-glutamate in the intracellular. L-tyrosine:2-oxoglutarate aminotransferase (EC 2.6.1.1, 2.6.1.5, 2.6.1.57, 2.6.1.9), encoded by XOO2257 or XOO0016.
- H2O + NADP(+) + 2-Polyprenyl-3-methyl-5-hydroxy-6-methoxy-1,4-benzoquinone <-> H(+) + dioxygen + NADPH + 2-Polyprenyl-3-methyl-6-methoxy-1,4-benzoquinone in the intracellular. R08775 (EC 1.14.13.-), encoded by XOO4154 or XOO3740.
- S-adenosyl-L-homocysteine + 2-Polyprenyl-3-methyl-6-methoxy-1,4-benzoquinone <-> S-adenosyl-L-methionine + 2-Polyprenyl-6-methoxy-1,4-benzoquinone in the intracellular. R08774 (EC 2.1.1.201), encoded by XOO3987.
- H2O + 2-Polyprenyl-6-methoxy-1,4-benzoquinone <-> dioxygen + 2-Polyprenyl-6-methoxyphenol in the intracellular. R08773 (EC 1.14.13.-), encoded by XOO3741.
- H(+) + S-adenosyl-L-homocysteine + 2-Polyprenyl-6-methoxyphenol <-> S-adenosyl-L-methionine + 2-Polyprenyl-6-hydroxyphenol in the intracellular. S-adenosyl-L-methionine:3-polyprenylcatechol 1-O-methyltransferase (EC 2.1.1.222), encoded by XOO2702.
- S-adenosyl-L-homocysteine + Ubiquinone <-> S-adenosyl-L-methionine + 2-Polyprenyl-3-methyl-5-hydroxy-6-methoxy-1,4-benzoquinone in the intracellular. R08781 (EC 2.1.1.114, 2.1.1.64), encoded by XOO2702.
- H(+) + S-adenosyl-L-homocysteine + Ubiquinone-8 <-> S-adenosyl-L-methionine + 5-hydroxy-6-methoxy-3-methyl-2-octaprenyl-1,4-benzoquinone in the intracellular. R05614 (EC 2.1.1.64), encoded by XOO2702.
- H2O + NADP(+) + 5-hydroxy-6-methoxy-3-methyl-2-octaprenyl-1,4-benzoquinone <-> H(+) + dioxygen + NADPH + 2-Octaprenyl-3-methyl-6-methoxy-1,4-benzoquinone in the intracellular. 2-Octaprenyl-3-methyl-6-methoxy-1,4-benzoquinone ,NADPH2:oxygen oxidoreductase (EC 1.14.13.-), encoded by XOO3740.
- H(+) + S-adenosyl-L-homocysteine + 2-Octaprenyl-3-methyl-6-methoxy-1,4-benzoquinone <-> S-adenosyl-L-methionine + 6-methoxy-2-octaprenyl-1,4-benzoquinone in the intracellular. methyltransferase (EC 2.1.1.163, 2.1.1.201), encoded by XOO3987.
- 2-methoxy-6-(all-trans-octaprenyl)phenol + dioxygen + NADPH <-> 6-methoxy-2-octaprenyl-1,4-benzoquinone + H2O + NADP(+) in the intracellular. R04989 (EC 1.14.13.-), encoded by XOO3741.
- H(+) + H2O + NADP(+) + 2-Hexaprenyl-3-methyl-5-hydroxy-6-methoxy-1,4-benzoquinone <-> H(+) + dioxygen + NADPH + 2-Hexaprenyl-3-methyl-6-methoxy-1,4-benzoquinone in the intracellular. R04984 (EC 1.14.13.-), encoded by XOO4154.
- H(+) + Phylloquinone + S-adenosyl-L-homocysteine <-> S-adenosyl-L-methionine + demethylphylloquinone in the intracellular. R06859 (EC 2.1.1.163), encoded by XOO3987.
- H(+) + S-adenosyl-L-homocysteine + Menaquinone <-> S-adenosyl-L-methionine + 2-Demethylmenaquinone in the intracellular. S-adenosyl-L-methione:demethylmenaquinone methyltransferase (EC 2.1.1.163), encoded by XOO3987.
- H(+) + diphosphate(3-) + 4-Hydroxy-3-polyprenylbenzoate <-> 4-hydroxybenzoate + all-trans-Polyprenyl diphosphate in the intracellular. Polyisopentenylpyrolinate:4-hydroxybenzoate nonaprenyltransferase (EC 2.5.1.-, 2.5.1.39), encoded by XOO0453.
- 4-hydroxybenzoate + all-trans-Octaprenyl diphosphate <-> diphosphate(3-) + 4-hydroxy-3-octaprenylbenzoate in the intracellular. all-trans-octaprenyl-diphosphate:4-hydroxybenzoate 3-octaprenyltransferase (EC 2.5.1.-, 2.5.1.39), encoded by XOO0453.

Subsystem: Ubiquinone and other terpenoid-quinone biosynthesis